One subsystem of model_modified (SysBioChalmers/EnzymeConstrained_humanModels), a genome-scale metabolic model of Homo sapiens: 31 reactions and 32 genes.

1. HMR_3877, EC 3.3.1.1
   H2O + SAH => adenosine + homocysteine  (cytosol)
   Genes: AHCY or AHCYL2 or AHCYL1
   Evidence: PMID 8093102

2. HMR_3879, EC 4.2.1.22
   homocysteine + serine => H2O + L-cystathionine  (cytosol)
   Genes: CBS
   Evidence: PMID 681363

3. HMR_3881, EC 4.4.1.1
   H2O + L-cystathionine => 2-oxobutyrate + cysteine + H+ + NH3  (cytosol)
   Genes: CTH
   Evidence: PMID 10212249, 629532

4. HMR_3912, EC 2.6.1.1, 2.6.1.3
   AKG + cysteine <=> glutamate + mercaptopyruvate  (cytosol)
   Genes: GOT1 or GOT2
   Evidence: PMID 7426616, 7719646

5. HMR_8066, EC 2.6.1.1, 2.6.1.3
   3-sulfopyruvate + glutamate <=> AKG + L-cysteate  (cytosol)
   Genes: GOT1 or GOT2

6. HMR_3928, EC 2.8.1.2
   H+ + mercaptopyruvate + sulfite => H2S2O3 + pyruvate  (cytosol)
   Genes: MPST or TST
   Evidence: PMID 1953758, 851908

7. L-Cysteine L-Homocysteine-Lyase (Deaminating), EC 4.4.1.1
   cysteine + H2O <=> H+ + H2S + NH4+ + pyruvate  (cytosol)
   Genes: CTH
   Evidence: PMID 10212249, 629532

8. HMR_4323, EC 4.2.1.22
   H+ + H2S + serine => cysteine + H2O  (cytosol)
   Genes: CBS
   Evidence: PMID 681363

9. HMR_3995, EC 1.8.1.9
   cystine + H+ + NADPH <=> 2 cysteine + NADP+  (cytosol)
   Genes: TXNRD2 or TXNRD3 or TXNRD1
   Evidence: PMID 18042542

10. HMR_4302, EC 4.4.1.1, 4.4.1.8
   cysteine + H2O => 2 H+ + H2S + NH3 + pyruvate  (cytosol)
   Genes: CTH
   Evidence: PMID 10212249, 629532

11. 3-Mercaptopyruvate:Cyanide Sulfurtransferase, EC 2.8.1.2
   mercaptopyruvate + sulfite => pyruvate + thiosulfate  (cytosol)
   Genes: MPST or TST

12. HMR_6518, EC 2.8.1.2
   hydrogen-cyanide + mercaptopyruvate => H+ + pyruvate + thiocyanate  (cytosol)
   Genes: MPST or TST

13. HMR_6519, EC 1.1.1.27
   3-mercaptolactate + NAD+ <=> H+ + mercaptopyruvate + NADH  (cytosol)
   Genes: LDHB or UEVLD

14. HMR_3917, EC 2.1.1.13
   5-methyl-THF + homocysteine => H+ + methionine + THF  (cytosol)
   Genes: MTR
   Evidence: PMID 7961628, 9013615

15. HMR_3875, EC 2.5.1.6
   ATP + H2O + methionine => Pi + PPi + SAM  (cytosol)
   Genes: MAT2B or MAT2A
   Evidence: PMID 7213623

16. HMR_3919, EC 3.5.1.14
   H2O + N-acetylmethionine <=> acetate + methionine  (cytosol)
   Genes: ACY1
   Evidence: PMID 9518469

17. HMR_5390, EC 1.4.3.2
   H2O + methionine + O2 => 4-methylthio-2-oxobutanoic acid + H+ + H2O2 + NH3  (cytosol)
   Genes: IL4I1

18. HMR_3920, EC 3.1.1.2
   H2O + homocysteine-thiolactone <=> H+ + homocysteine  (cytosol)
   Genes: PON2
   Evidence: PMID 12234471, 11226414

19. HMR_5381
   PAPS + thioredoxin => oxidized thioredoxin + PAP + sulfite  (cytosol)
   Genes: SULT1A3

20. HMR_5385, EC 5.3.1.23
   methylthioribose-1p => S-methyl-5-thio-D-ribulose-1-phosphate  (cytosol)
   Genes: MRI1

21. HMR_5386, EC 4.2.1.109
   S-methyl-5-thio-D-ribulose-1-phosphate => 2,3-diketo-5-methylthiopentyl-1-phosphate + H2O  (cytosol)
   Genes: APIP

22. 5- (Methylthio)-2, 3-Dioxopentyl-Phosphate Phosphohydrolase (Isomerizing), EC 3.1.3.77
   2,3-diketo-5-methylthiopentyl-1-phosphate + H2O => 1,2-dihydroxy-5-(methylthio)pent-1-en-3-one + Pi  (cytosol)
   Genes: ENOPH1

23. HMR_5388, EC 1.13.11.53
   1,2-dihydroxy-5-(methylthio)pent-1-en-3-one + O2 => 3-(methylthio)propionic acid + CO + formate + 2 H+  (cytosol)
   Genes: ADI1

24. 1, 2-Dihydroxy-5- (Methylthio)Pent-1-En-3-One:Oxygen Oxidoreductase (Formate-Forming), EC 1.13.11.54
   1,2-dihydroxy-5-(methylthio)pent-1-en-3-one + O2 => 4-methylthio-2-oxobutanoic acid + formate + 2 H+  (cytosol)
   Genes: ADI1

25. HMR_6520, EC 2.8.1.1
   hydrogen-cyanide + thiosulfate <=> H+ + sulfite + thiocyanate  (mitochondria)
   Genes: MPST or TST
   Evidence: PMID 1953758, 9070219

26. HMR_4189, EC 1.8.3.1
   H2O + O2 + sulfite => H2O2 + sulfate  (mitochondria)
   Genes: SUOX
   Evidence: PMID 12763039, 16475804, 17459792

27. HMR_8062
   dehydroalanine + NADPH + PAPS => L-cysteate + NADP+ + PAP  (cytosol)
   Genes: SULT1A3

28. HMR_8068, EC 1.1.1.37
   (S)-3-sulfolactate + NAD+ <=> 3-sulfopyruvate + H+ + NADH  (cytosol)
   Genes: MDH1

29. HMR_8069, EC 1.1.1.37
   (S)-3-sulfolactate + NAD+ <=> 3-sulfopyruvate + H+ + NADH  (mitochondria)
   Genes: MDH2

30. HMR_8067, EC 2.6.1.1, 2.6.1.3
   3-sulfopyruvate + glutamate <=> AKG + L-cysteate  (mitochondria)
   Genes: GOT2

31. HMR_8641, EC 2.1.1.37
   DNA + SAM => DNA-5-methylcytosine + H+ + SAH  (nucleus)
   Genes: (DNMT3B and DNMT1) or TRDMT1 or DNMT3A

Subsystem: Cysteine and methionine metabolism